Model Exported from COBRA Toolbox (Rimmi-K/chkn26): Aminosugar metabolism
Organism: an organism or community that the file does not name
11 reactions and 14 genes.
The model file names no subsystems; reactions are grouped by the subsystem or pathway that their identifiers have in BiGG, VMH, KEGG or MetaCyc, so a group may be only a fragment of its pathway.

1. chitinase, extracellular, EC 3.2.1.14
   chitin + 2 H2O → 3 N-acetyl-D-glucosamine  (extracellular Space)
   Genes: G_395072 or G_419931 or G_768786

2. EC:3.2.1.14
   2 chitin + H2O → 3 Chitobiose  (extracellular Space)
   Genes: G_395072 or G_419931 or G_768786

3. beta-N-acetylhexosaminidase Aminosugars metabolism EC:3.2.1.52
   Chitobiose + H2O → 2 N-acetyl-D-glucosamine  (lysosome)
   Genes: G_427204 and G_415320

4. hexokinase (D-glucosamine:ATP), EC 2.7.1.1
   ATP + D-Glucosamine → ADP + D-Glucosamine 6-phosphate + H+  (cytosol)
   Genes: G_374044 or G_373889 or G_768421 or G_423698

5. UDP-N-acetyl-D-glucosamine 2-epimerase (Hydrolysis), EC 3.2.1.183
   H2O + UDP-N-acetyl-alpha-D-glucosamine(2-) → N-acetyl-D-mannosamine + H+ + UDP  (cytosol)
   Genes: G_427285

6. N-Acetylneuraminate 9-phosphate pyruvate-lyase (pyruvate-phosphorylating), EC 2.5.1.56
   H2O + D-Mannose 6-phosphate + Phosphoenolpyruvate → 2-keto-3-deoxy-D-glycero-D-galactononic acid 9-phosphate + phosphate  (cytosol)
   Genes: G_427283

7. N-Acetylneuraminate 9-phosphate pyruvate-lyase (pyruvate-phosphorylating), EC 2.5.1.56
   N-acetyl-D-mannosamine 6-phosphate(2-) + H2O + Phosphoenolpyruvate → N-Acetylneuraminate 9-phosphate + phosphate  (cytosol)
   Genes: G_427283

8. N-Acetylneuraminate 9-phosphate phosphohydrolase, EC 3.1.3.29
   N-Acetylneuraminate 9-phosphate + H2O → N-acetylneuraminate + phosphate  (cytosol)
   Genes: G_421467

9. CMP sialic acid synthase, EC 2.7.7.43
   N-acetylneuraminate + CTP → CMP-N-acetyl-beta-neuraminate(2-) + Diphosphate  (cytosol)
   Genes: G_418199

10. CMP sialic acid synthase, nuclear, EC 2.7.7.43
   N-acetylneuraminate + CTP → CMP-N-acetyl-beta-neuraminate(2-) + Diphosphate  (nucleus)
   Genes: G_418199

11. GDP-L-fucose:NADP+ 4-oxidoreductase (3,5-epimerizing) Fructose and mannose metabolism EC:1.1.1.271
   GDP-4-dehydro-6-deoxy-alpha-D-mannose(2-) + H+ + NADH → GDP-L-fucose(2-) + NAD+  (cytosol)
   Genes: G_420292

Genes: G_395072, G_419931, G_768786, G_427204, G_415320, G_374044, G_373889, G_768421, G_423698, G_427285, G_427283, G_421467, G_418199, G_420292